371601.0 (lanl/friendlyNets): genome-scale metabolic model of Bacteroides xylanisolvens
File 371601.0.xml in the GitHub repository lanl/friendlyNets.

The model has 1127 reactions, 1069 metabolites and 815 genes. Metabolites by compartment: cytosol 983, extracellular space 86.
The model file names no subsystems; reactions are grouped by the subsystem or pathway that their identifiers have in BiGG, VMH, KEGG or MetaCyc, so a group may be only a fragment of its pathway.

Subsystems (reactions, genes):
- Reactions with no subsystem: 221, 234
- Transport: 98, 83
- Exchange and demand reactions: 89, 0
- Purine metabolism: 67, 51
- Pyrimidine metabolism: 57, 33
- Fatty acid biosynthesis: 36, 26
- Glycine, serine and threonine metabolism: 23, 25
- Lipopolysaccharide biosynthesis: 21, 22
- Alanine, aspartate and glutamate metabolism: 20, 36
- Pentose and glucuronate interconversions: 19, 20
- Phenylalanine, tyrosine and tryptophan biosynthesis: 18, 16
- Fructose and mannose metabolism: 17, 16
- Arginine and proline metabolism: 17, 15
- Cysteine and methionine metabolism: 15, 18
- Glycolysis / Gluconeogenesis: 15, 20
- Nicotinate and nicotinamide metabolism: 15, 15
- Porphyrin and chlorophyll metabolism: 15, 3
- Folate biosynthesis: 14, 14
- Histidine metabolism: 14, 13
- Lysine biosynthesis: 14, 11
- Terpenoid backbone biosynthesis: 13, 8
- Valine, leucine and isoleucine biosynthesis: 13, 10
- Pantothenate and CoA biosynthesis: 12, 7
- Amino sugar and nucleotide sugar metabolism: 12, 17
- Pentose phosphate pathway: 12, 14
- Ubiquinone and other terpenoid-quinone biosynthesis: 12, 11
- Vitamin B6 metabolism: 10, 7
- Citrate cycle (TCA cycle): 10, 16
- Riboflavin metabolism: 10, 5
- One carbon pool by folate: 10, 8
- Galactose metabolism: 10, 20
- biotin biosynthesis I: 10, 11
- Starch and sucrose metabolism: 9, 30
- Thiamine metabolism: 9, 8
- Streptomycin biosynthesis: 8, 14
- Fatty Acid Degradation: 8, 1
- Propanoate metabolism: 8, 12
- Peptidoglycan biosynthesis: 7, 6
- Pyruvate metabolism: 7, 8
- Biotin metabolism: 7, 6
- Valine, leucine and isoleucine degradation: 6, 7
- Glyoxylate and dicarboxylate metabolism: 6, 5
- superpathway of chorismate metabolism: 4, 3
- Methane metabolism: 4, 7
- Glycerophospholipid metabolism: 4, 10
- Nitrogen metabolism: 4, 4
- Phenylalanine metabolism: 3, 7
- Tryptophan metabolism: 3, 2
- D-Glutamine and D-glutamate metabolism: 3, 3
- 6-hydroxymethyl-dihydropterin diphosphate biosynthesis II (Methanocaldococcus): 3, 0
- ubiquinol-8 biosynthesis (eukaryotic): 3, 0
- superpathway of branched chain amino acid biosynthesis: 3, 0
- glycine biosynthesis II: 3, 0
- Taurine and hypotaurine metabolism: 2, 2
- Inositol phosphate metabolism: 2, 1
- Carbon fixation in photosynthetic organisms: 2, 4
- Aminobenzoate degradation: 2, 4
- Lipoic acid metabolism: 2, 1
- Lysine degradation: 2, 1
- Butanoate metabolism: 2, 6
- Glutathione metabolism: 2, 4
- D-Alanine metabolism: 2, 2
- aerobic respiration I (cytochrome c): 2, 5
- beta-Alanine metabolism: 2, 2
- long-chain fatty acid activation: 2, 5
- Glycerolipid metabolism: 2, 1
- thiazole biosynthesis II (aerobic bacteria): 2, 2
- Lipid A-core biosynthesis (E. coli K-12): 2, 0
- L-histidine degradation II: 2, 0
- L-methionine biosynthesis I: 2, 0
- superpathway of (Kdo)2-lipid A biosynthesis: 1, 1
- D-arabinose degradation II: 1, 2
- 2-deoxy-D-glucose 6-phosphate degradation: 1, 1
- spermine and spermidine degradation I: 1, 1
- poly(ribitol phosphate) wall teichoic acid biosynthesis I (B. subtilis): 1, 3
- L-lysine biosynthesis I: 1, 2
- superoxide radicals degradation: 1, 1
- choline-O-sulfate degradation: 1, 2
- rubber biosynthesis: 1, 1
- heterolactic fermentation: 1, 1
- ATP biosynthesis: 1, 9
- Tyrosine metabolism: 1, 1
- superpathway of methylglyoxal degradation: 1, 1
- vancomycin resistance I: 1, 1
- acetoin degradation: 1, 1
- Sulfur metabolism: 1, 7
- phenylmercury acetate degradation: 1, 2
- Carotenoid biosynthesis: 1, 1
- Benzoate degradation: 1, 1
- pyruvate to cytochrome bo oxidase electron transfer: 1, 1
- Styrene degradation: 1, 1
- trehalose biosynthesis I: 1, 1
- 9-decynoate biosynthesis: 1, 4
- muropeptide degradation: 1, 1
- sedoheptulose bisphosphate bypass: 1, 3
- superpathway of purine nucleotides de novo biosynthesis II: 1, 1
- pentose phosphate pathway (oxidative branch) I: 1, 1
- Sphingolipid metabolism: 1, 1
- thiamine diphosphate biosynthesis I (E. coli): 1, 1
- biotin biosynthesis II: 1, 1
- thiazole biosynthesis I (facultative anaerobic bacteria): 1, 1
- pyruvate fermentation to acetate and lactate I: 1, 1
- methylerythritol phosphate pathway I: 1, 1
- UDP-N-acetyl-beta-L-fucosamine biosynthesis: 1, 1
- superpathway of fucose and rhamnose degradation: 1, 1
- lipoate biosynthesis and incorporation III (Bacillus): 1, 1
- glycogen degradation I: 1, 2
- L-lysine degradation VII: 1, 0
- pyridoxal 5'-phosphate biosynthesis II: 1, 0
- L-histidine degradation V: 1, 0
- mixed acid fermentation: 1, 0
- L-cysteine degradation II: 1, 0

Biomass reaction biomass: 0.00280616 Heme + 0.00280616 Siroheme + 0.0250106 core oligosaccharide lipid A + 0.00280616 Ca2+ + 0.0311453 Stearoylcardiolipin (B. subtilis) + 0.00280616 Calomide + 0.00280616 Tetrahydrofolate + 0.00280616 Ubiquinone-8 + 0.00280616 Fe2+ + 0.0250106 Peptidoglycan polymer (n subunits) + 0.00280616 Menaquinone 8 + 0.00280616 Riboflavin + 0.00280616 NAD + 40.1102 ATP + 0.219088 L-Glutamate + 0.0908319 UTP + 0.00280616 FMN + 0.00280616 Spermidine + 0.00280616 CoA + 0.0311453 phosphatidylethanolamine dioctadecanoyl + 0.0311453 Phosphatidylglycerol dioctadecanoyl + 0.00280616 Sulfate + 0.427934 L-Alanine + DNA replication + 0.00280616 Mn2+ + 0.00280616 Zn2+ + 0.211073 L-Threonine + 0.00280616 10-Formyltetrahydrofolate + 0.00280616 Pyridoxal phosphate + 0.00280616 BIOT + 0.00280616 ACP + 0.246697 L-Arginine + 0.00280616 S-Adenosyl-L-methionine + 0.0157642 TTP + Protein biosynthesis + 0.135407 GTP + 0.375389 L-Leucine + 0.00280616 GSH + 0.00280616 Co2+ + 0.00280616 Cu2+ + 0.200831 L-Aspartate + 0.184355 L-Proline + 0.0841036 CTP + 0.00280616 2-Demethylmenaquinone 8 + 0.241799 L-Isoleucine + 0.219088 L-Glutamine + 0.00280616 NADP + 0.00280616 5-Methyltetrahydrofolate + 0.50987 Glycine + 0.154519 L-Phenylalanine + RNA transcription + 0.00280616 Putrescine + 0.0162769 dCTP + 0.200831 L-Asparagine + 0.127801 L-Methionine + 0.00280616 UDP-N-acetylglucosamine + 0.0157642 dATP + 0.00280616 Cl- + 0.352233 L-Valine + 0.0250106 Bactoprenyl diphosphate + 0.120677 L-Tyrosine + 0.0472019 L-Tryptophan + 0.0162769 dGTP + 0.00280616 fe3 + 0.0761465 L-Cysteine + 0.00280616 TPP + 0.0792636 L-Histidine + 35.5403 H2O + 0.00280616 FAD + 0.179456 L-Serine + 0.00280616 K+ + 0.285438 L-Lysine + 0.00280616 Mg => 0.00280616 apo-ACP + Biomass + 0.00280616 Dimethylbenzimidazole + 40 ADP + 40 H+ + 0.4846 PPi + 39.9972 Phosphate + 0.0250106 Peptidoglycan polymer (n-1 subunits) + 0.00280616 Cobinamide